One subsystem of AGORA2 Escherichia coli O104 H4 str 11 4404, a genome-scale metabolic model of Escherichia coli O104 H4 str 11 4404, version 2.01: 8 reactions and 10 genes.

reaction | equation | compartment | EC | gene rule | PMID
2-Dehydro-3-deoxy-L-arabinonate hydro-lyase | 2-Dehydro-3-deoxy-L-pentonate => 2,5-Dioxopentanoate + H2O | cytosol | 4.2.1.43 | WP_000048190.1 or EUHG_RS22025 | -
L-ascorbate 6-phosphate lactonase | L-ascorbate-6-phosphate + H2O => 3-keto-L-gulonate-6-phosphate + H+ | cytosol | 3.1.1.- | EUHG_RS10570 | -
galactarate dehydratase | D-Galactarate => 5-Dehydro-4-deoxy-D-glucarate + H2O | cytosol | 4.2.1.42 | EUHG_RS16400 or (EUHG_RS12790 or WP_001226604.1) | -
5-dehydro-4-deoxyglucarate aldolase | 5-Dehydro-4-deoxy-D-glucarate => 2-Hydroxy-3-oxopropanoate + Pyruvate | cytosol | 4.1.2.20 | EUHG_RS16410 | -
2-dehydro-3-deoxyglucarate aldolase (EC 4.1.2.20) | 2-Hydroxy-3-oxopropanoate + Pyruvate <=> 2-Dehydro-3-deoxy-D-glucarate | cytosol | 4.1.2.20 | EUHG_RS16410 | -
glucarate dehydratase | D-glucarate(2-) => 5-Dehydro-4-deoxy-D-glucarate + H2O | cytosol | 4.2.1.40 | WP_000098237.1 or EUHG_RS18500 | -
D-glucarate hydro-lyase | D-glucarate(2-) => 2-Dehydro-3-deoxy-D-glucarate + H2O | cytosol | 4.2.1.40 | EUHG_RS18500 or WP_000098237.1 | -
L-Gulono-1,4-lactone lactonohydrolase | L-gulono-1,4-lactone + H2O <=> L-gulonate + H+ | cytosol | - | WP_000635545.1 | -

Genes: WP_000048190.1, EUHG_RS22025, EUHG_RS16410, EUHG_RS10570, EUHG_RS16400, EUHG_RS12790, WP_001226604.1, WP_000098237.1, EUHG_RS18500, WP_000635545.1

Subsystem: Ascorbate and aldarate metabolism